One subsystem of 2676753.3 (emmamglass/bacterialvaginosis_interactions), a genome-scale metabolic model of Bifidobacteriaceae bacterium NR043: 14 reactions and 13 genes.
The model file names no subsystems; reactions are grouped by the subsystem or pathway that their identifiers have in BiGG, VMH, KEGG or MetaCyc, so a group may be only a fragment of its pathway.
The model names genes by KEGG entries, such as gva:HMPREF0424_0482. These are probably homologs, not this organism's own genes.

reaction | equation | compartment | EC | gene rule | PMID
L-Arogenate hydro-lyase (decarboxylating) | Pretyrosine + H+ => CO2 + L-Phenylalanine + H2O | cytosol | 4.2.1.51, 4.2.1.91 | gva:HMPREF0424_0482 or bbay:A4V04_08065 or vow:A9237_17550 | -
ATP:shikimate 3-phosphotransferase | Shikimate + ATP <=> ADP + H+ + 3-phosphoshikimate | cytosol | 2.7.1.71 | gva:HMPREF0424_0380 | -
3-Phosphoshikimate 1-Carboxyvinyltransferase | 3-phosphoshikimate + Phosphoenolpyruvate => 5-O--1-Carboxyvinyl-3-phosphoshikimate + Phosphate | cytosol | 2.5.1.19 | gva:HMPREF0424_0622 | -
Chorismate Synthase | 5-O--1-Carboxyvinyl-3-phosphoshikimate => Phosphate + Chorismate | cytosol | 4.2.3.5 | gva:HMPREF0424_0379 | -
Chorismate Mutase | Chorismate => Prephenate | cytosol | 5.4.99.5 | gva:HMPREF0424_0482 or gva:HMPREF0424_0113 | -
Prephenate Dehydratase | Prephenate + H+ => Phenylpyruvate + H2O + CO2 | cytosol | 4.2.1.51, 4.2.1.91 | gva:HMPREF0424_0482 or bbay:A4V04_08065 or vow:A9237_17550 | -
Prephenate Dehydrogenase | NAD + Prephenate => NADH + CO2 + p-hydroxyphenylpyruvate | cytosol | 1.3.1.12 | gva:HMPREF0424_0483 | -
Shikimate 5-Dehydrogenase | NADP + Shikimate <=> 3-Dehydroshikimate + NADPH + H+ | cytosol | 1.1.1.25, 1.1.1.282 | gva:HMPREF0424_0911 or ptp:RCA23_c30470 | -
3-DEHYDROQUINATE-DEHYDRATASE-RXN | 5-Dehydroquinate <=> H2O + 3-Dehydroshikimate | cytosol | 4.2.1.10 | gva:HMPREF0424_0381 | -
ANPRT | Anthranilate + PRPP => N-5-phosphoribosyl-anthranilate + PPi + H+ | cytosol | 2.4.2.18 | daa:AKL17_1428 | -
N-(5-Phospho-beta-D-ribosyl)anthranilate ketol-isomerase | N-5-phosphoribosyl-anthranilate <=> 1-(2-carboxyphenylamino)-1-deoxyribulose 5-phosphate | cytosol | 5.3.1.24 | - | -
1-(2-Carboxyphenylamino)-1-Deoxy-D-Ribulose-5-Phosphate Carboxy-Lyase(Cyclizing) | 1-(2-carboxyphenylamino)-1-deoxyribulose 5-phosphate + H+ => Indoleglycerol phosphate + H2O + CO2 | cytosol | 4.1.1.48 | - | -
Dahpsyn-Rxn.N | H2O + Phosphoenolpyruvate + D-Erythrose4-phosphate => Phosphate + DAHP | cytosol | 2.5.1.54, 4.1.2.15 | gva:HMPREF0424_0218 | -
3-Dehydroquinate-Synthase-Rxn.D | DAHP => 5-Dehydroquinate + Phosphate | cytosol | 4.2.3.4 | gva:HMPREF0424_0380 | -

Genes: gva:HMPREF0424_0482, bbay:A4V04_08065, vow:A9237_17550, gva:HMPREF0424_0113, gva:HMPREF0424_0622, gva:HMPREF0424_0380, gva:HMPREF0424_0379, gva:HMPREF0424_0911, ptp:RCA23_c30470, gva:HMPREF0424_0381, gva:HMPREF0424_0483, daa:AKL17_1428, gva:HMPREF0424_0218

Subsystem: Phenylalanine, tyrosine and tryptophan biosynthesis